AGORA2 Escherichia coli MP021017 2: Aminobenzoate degradation
Organism: Escherichia coli MP021017 2
6 reactions and 7 genes.

- 4-hydroxybenzoate + H+ ⇌ CO2 + Phenol in the cytosol. 4 hydroxybenzoate carboxy lyase phenol forming, encoded by ECMP0210172_RS24575.
- 4-nitrophenyl phosphate(2-) + H2O → H+ + phosphate + 4-Hydroxynitrobenzene, p-Nitrophenol in the cytosol. 4-Nitrophenyl phosphate phosphohydrolase (EC 3.1.3.1, 3.1.3.2, 3.1.3.41), encoded by (WP_001690636.1 or ECMP0210172_RS03115) or WP_000985541.1.
- anthranilate + ATP ⇌ N-Adenylylanthranilate + Diphosphate in the cytosol. ATP:anthranilate N-adenylyltransferase, encoded by ECMP0210172_RS02315.
- 4-Aminobenzoate + 2 H+ + NADPH + O2 → 4-Aminophenol + CO2 + H2O + NADP+ in the cytosol. 4-aminobenzoate,NADPH:oxygen oxidoreductase (1-hydroxylating, decarboxylating), encoded by ECMP0210172_RS01150.
- 4-Aminobenzoate + 2 H+ + NADH + O2 → 4-Aminophenol + CO2 + H2O + NAD+ in the cytosol. 4-aminobenzoate,NADH:oxygen oxidoreductase (1-hydroxylating, decarboxylating), encoded by ECMP0210172_RS01150.
- Benzamide + H2O → benzoate + Ammonium in the cytosol. Acylamide aminohydrolase (EC 3.5.1.4), encoded by ECMP0210172_RS02640.

Genes: ECMP0210172_RS24575, WP_001690636.1, ECMP0210172_RS03115, WP_000985541.1, ECMP0210172_RS02315, ECMP0210172_RS01150, ECMP0210172_RS02640